Biosynthesis of type II polyketide products in Janthinobacterium sp. (strain Marseille)
Subsystem of Path2Models BMID000000140217, a genome-scale metabolic model of Janthinobacterium sp. (strain Marseille). It holds 1 reaction and 1 gene.
The model assigns no subsystems; reactions are grouped by the KEGG pathway of their KEGG reaction, so a group may be only a fragment of its pathway. Arrows are two-way because the pipeline did not curate directions.

1. FMNH2:NAD+ oxidoreductase, EC 1.5.1.-, 1.5.1.29, 1.5.1.39, 1.5.1.41, 1.5.1.42
   2 H(+) + NADH(2-) + flavin mononucleotide <=> FMNH2 + NAD(+)  (intracellular)
   Genes: mma_0738